Glutathione metabolism in Haemophilus influenzae 86 028NP
Subsystem of AGORA2 Haemophilus influenzae 86 028NP, a genome-scale metabolic model of Haemophilus influenzae 86 028NP, version 2.01. It holds 5 reactions and 6 genes.
Reactions are grouped by the subsystem they have in other AGORA2 strains.

reaction | equation | compartment | EC | gene rule | PMID
AMPTASECG: Alanyl Aminopeptidase (Cys-Gly) | L-cysteinylglycine + Water => L-cysteine + Glycine | cytoplasm | 3.4.11.1, 3.4.11.2, 3.4.11.23, 3.4.13.-, 3.4.13.18 | NTHI_RS09360 or NTHI_RS09285 or NTHI_RS06755 or NTHI_RS03840 or NTHI_RS05000 | -
GLUCYS: Gamma-Glutamylcysteine Synthetase | ATP + L-cysteine + L-glutamate => ADP + gamma-L-Glutamyl-L-cysteine + proton + hydrogenphosphate | cytoplasm | 6.3.2.2 | - | -
GTHS: Glutathione Synthetase | ATP + gamma-L-Glutamyl-L-cysteine + Glycine => ADP + Reduced glutathione + proton + hydrogenphosphate | cytoplasm | 6.3.2.3 | - | -
GTHRD: glutathione disulfide reductase | 2 Reduced glutathione + Nicotinamide adenine dinucleotide phosphate <=> Oxidized glutathione + proton + Nicotinamide adenine dinucleotide phosphate - reduced | cytoplasm | 1.8.1.7 | NTHI_RS01220 | -
GGTA: Gamma-glutamyltransferase | L-cysteinylglycine + L-glutamate => Reduced glutathione + Water | cytoplasm | 2.3.2.2 | - | -